ethylene glycol biosynthesis (engineered) in an organism or community that the file does not name
Subsystem of GCA_001077535.2 (dienerlab/2026_strain_course), a genome-scale metabolic model of an organism or community that the file does not name. It holds 8 reactions and 6 genes.

1. Ethanol:NADP+ oxidoreductase, EC 1.1.1.2
   NADP + Ethanol <=> H+ + NADPH + Acetaldehyde  (cytosol)
   Genes: CP011968_1_1844 or CP011968_1_2867 or CP011968_1_2907 or CP011968_1_447
   KEGG R00746; MetaNetX MNXR95726

2. Glycerol:NADP+ oxidoreductase, EC 1.1.1.2
   NADP + Glycerol <=> H+ + NADPH + D-Glyceraldehyde  (cytosol)
   Genes: CP011968_1_1844 or CP011968_1_2867 or CP011968_1_2907 or CP011968_1_447
   KEGG R01041; MetaNetX MNXR95711

3. 2-dehydro-3-deoxy-L-pentonate glycolaldehyde-lyase (pyruvate-forming), EC 4.1.2.28
   2-Dehydro-3-deoxy-L-pentonate <=> Pyruvate + Glycolaldehyde  (cytosol)
   Genes: CP011968_1_2901
   KEGG R01784; MetaNetX MNXR107169

4. 2-dehydro-3-deoxy-D-pentonate glycolaldehyde-lyase (pyruvate-forming), EC 4.1.2.28
   2-Dehydro-3-deoxy-D-xylonate <=> Pyruvate + Glycolaldehyde  (cytosol)
   Genes: CP011968_1_2901
   KEGG R01782; MetaNetX MNXR107168

5. (R)-Mevalonate:NADP+ oxidoreductase, EC 1.1.1.2
   NADPH + Mevaldate => NADP + Mevalonic acid  (cytosol)
   Genes: CP011968_1_1844 or CP011968_1_2867 or CP011968_1_2907 or CP011968_1_447
   KEGG R02247; MetaNetX MNXR107404

6. D-Xylonate hydro-lyase, EC 4.2.1.82
   D-Xylonate => H2O + 2-Dehydro-3-deoxy-D-xylonate  (cytosol)
   Genes: CP011968_1_1951
   KEGG R02429; MetaNetX MNXR107501

7. indole-3-ethanol:NADP+ oxidoreductase, EC 1.1.1.2
   NADP + Tryptophol <=> H+ + NADPH + Indoleacetaldehyde  (cytosol)
   Genes: CP011968_1_1844 or CP011968_1_2867 or CP011968_1_2907 or CP011968_1_447
   KEGG R02680; MetaNetX MNXR107662

8. 6-Hydroxyhexanoate:NADP+ oxidoreductase, EC 1.1.1.2
   NADP + 6-Hydroxyhexanoate <=> H+ + NADPH + 6-Oxohexanoate  (cytosol)
   Genes: CP011968_1_1844 or CP011968_1_2867 or CP011968_1_2907 or CP011968_1_447
   KEGG R05231; MetaNetX MNXR109407